Pyruvate metabolism in an organism or community that the file does not name
Subsystem of combined_model (LewisLabUCSD/celegans_reconciliation), a genome-scale metabolic model of an organism or community that the file does not name. It holds 9 reactions and 6 genes.

1. Lactaldehyde:NAD+ 1-oxidoreductase (RC02531)
   NAD+ + D-Lactaldehyde <-> H+ + NADH + Methylglyoxal  (cytosol)
   Genes: Y39G8B.1

2. ATP:pyruvate,water phosphotransferase (RC00199)
   ATP + H2O + Pyruvate -> 2 H+ + AMP + Phosphate + Phosphoenolpyruvate  (cytosol)
   Genes: T21C9.6

3. (S)-Malate:NADP+ oxidoreductase(oxaloacetate-decarboxylating) (RM00216)
   NADP+ + L-Malate -> Pyruvate + CO2 + NADPH  (mitochondrion)
   Genes: men-1

4. ATP:pyruvate,water phosphotransferase (RM00199)
   Pyruvate + H2O + ATP -> 2 H+ + Phosphate + AMP + Phosphoenolpyruvate  (mitochondrion)
   Genes: T21C9.6

5. methylglyoxal synthase (RCC0131)
   Glyceraldehyde 3-phosphate -> Phosphate + Methylglyoxal  (cytosol)
   Genes: unknown gene

6. methylglyoxal synthase (RC01016)
   Dihydroxyacetone phosphate -> Phosphate + Methylglyoxal  (cytosol)
   Genes: unknown gene

7. (R)-S-Lactoylglutathione hydrolase (RM01736)
   H2O + (R)-S-Lactoylglutathione -> H+ + Reduced glutathione + D-Lactate  (mitochondrion)
   Genes: Y17G7B.3

8. glyoxalase-1 (RM02530)
   Reduced glutathione + Methylglyoxal <-> (R)-S-Lactoylglutathione  (mitochondrion)
   Genes: glod-4

9. (R)-Lactate:ferricytochrome-c 2-oxidoreductase (RM00197)
   D-Lactate + 2 Ferricytochrome c -> Pyruvate + 2 H+ + 2 Ferrocytochrome C  (mitochondrion)
   Genes: F32D8.12

Genes: Y39G8B.1, Y17G7B.3, F32D8.12, T21C9.6, men-1, glod-4